One subsystem of filtered-Reactions.tbl (DriesClose/Validation-PaRMMoSaHN), a genome-scale metabolic model of an organism or community that the file does not name: 3 reactions and 3 genes.

- H+ + Oxaloacetate => CO2 + Pyruvate in the cytosol. oxaloacetate carboxy-lyase (pyruvate-forming) (EC 1.1.1.38), encoded by HFBJIN_25400 or HFBJIN_20495 or HFBJIN_26290.
- (2R)-2-hydroxy-4-oxopentanedioate <=> Pyruvate + Glyoxalate in the cytosol. D-4-Hydroxy-2-oxoglutarate glyoxylate-lyase (EC 4.1.1.112, 4.1.1.3, 7.2.4.2), encoded by HFBJIN_25400.
- H+ + Methyloxaloacetate => CO2 + 2-Oxobutyrate in the cytosol. methyloxaloacetate carboxy-lyase (2-oxobutanoate-forming) (EC 4.1.1.112, 4.1.1.3, 7.2.4.2), encoded by HFBJIN_25400.

Subsystem: methylgallate degradation